AGORA2 Acinetobacter baumannii IS 251: Terpenoid backbone biosynthesis
Organism: Acinetobacter baumannii IS 251
14 reactions and 8 genes.

1. 1-deoxy-D-xylulose 5-phosphate synthase (DXPS), EC 4.1.3.37
   Glyceraldehyde 3-phosphate + H+ + Pyruvate → CO2 + 1-deoxy-D-xylulose 5-phosphate  (cytosol)
   Genes: 903906.3.2180.peg

2. 1-deoxy-D-xylulose reductoisomerase, reversible (DXPRIr), EC 1.1.1.267
   1-deoxy-D-xylulose 5-phosphate + H+ + NADPH ⇌ 2-C-methyl-D-erythritol 4-phosphate + NADP+  (cytosol)
   Genes: ACINIS251_RS07410

3. 2-C-methyl-D-erythritol 4-phosphate cytidylyltransferase (MEPCT), EC 2.7.7.60
   2-C-methyl-D-erythritol 4-phosphate + CTP + H+ → 4-(cytidine 5-diphospho)-2-C-methyl-D-erythritol + Diphosphate  (cytosol)
   Genes: ACINIS251_RS07830

4. 4-(cytidine 5-diphospho)-2-C-methyl-D-erythritol kinase (CDPMEK), EC 2.7.1.148
   4-(cytidine 5-diphospho)-2-C-methyl-D-erythritol + ATP → 2-phospho-4-(cytidine 5-diphospho)-2-C-methyl-D-erythritol + ADP + H+  (cytosol)
   Genes: ACINIS251_RS0104655

5. 2-C-methyl-D-erythritol 2,4-cyclodiphosphate synthase (MECDPS), EC 4.6.1.12
   2-phospho-4-(cytidine 5-diphospho)-2-C-methyl-D-erythritol → 2-C-methyl-D-erythritol 2,4-cyclodiphosphate + CMP  (cytosol)
   Genes: ACINIS251_RS07355

6. 2C-methyl-D-erythritol 2,4 cyclodiphosphate dehydratase (MECDPDH2), EC 1.17.7.1
   2-C-methyl-D-erythritol 2,4-cyclodiphosphate + NADH → 1-hydroxy-2-methyl-2-(E)-butenyl 4-diphosphate + H2O + NAD+  (cytosol)
   Genes: ACINIS251_RS23130

7. 1-hydroxy-2-methyl-2-(E)-butenyl 4-diphosphate reductase (dmpp) (DMPPS), EC 1.17.1.2
   1-hydroxy-2-methyl-2-(E)-butenyl 4-diphosphate + H+ + NADH → Dimethylallyl diphosphate + H2O + NAD+  (cytosol)
   Genes: ACINIS251_RS15625

8. 4-hydroxy-3-methylbut-2-enyl diphosphate reductase (NADP), reversible (DMPPS2r), EC 1.17.1.2
   1-hydroxy-2-methyl-2-(E)-butenyl 4-diphosphate + H+ + NADPH ⇌ Dimethylallyl diphosphate + H2O + NADP+  (cytosol)
   Genes: ACINIS251_RS15625

9. 1-hydroxy-2-methyl-2-(E)-butenyl 4-diphosphate reductase (ipdp) (IPDPS), EC 1.17.1.2
   1-hydroxy-2-methyl-2-(E)-butenyl 4-diphosphate + H+ + NADH → H2O + Isopentenyl diphosphate + NAD+  (cytosol)
   Genes: ACINIS251_RS15625

10. all-trans-Heptaprenyltransferase (HETT), EC 2.5.1.90
   all-trans-Heptaprenyl diphosphate + Isopentenyl diphosphate → all-trans-Octaprenyl diphosphate + Diphosphate  (cytosol)

11. trans-hexaprenyltranstransferase (HEXTT), EC 2.5.1.30
   all-trans-Hexaprenyl diphosphate + Isopentenyl diphosphate → all-trans-Heptaprenyl diphosphate + Diphosphate  (cytosol)

12. Hexaprenyl-pyrophosphate-synthase (IPFPHS), EC 2.5.1.83
   Farnesyl diphosphate + 3 Isopentenyl diphosphate → all-trans-Hexaprenyl diphosphate + 3 Diphosphate  (cytosol)

13. isopentenyl-diphosphateNAD(P)+ oxidoreductase (IPDPS2), EC 1.17.1.2
   1-hydroxy-2-methyl-2-(E)-butenyl 4-diphosphate + H+ + NADPH → H2O + Isopentenyl diphosphate + NADP+  (cytosol)
   Genes: ACINIS251_RS15625

14. solanesyl-diphosphate:4-hydroxybenzoate nonaprenyltransferase (SDPNPT)
   4-hydroxybenzoate + all-trans-Nonaprenyl diphosphate; solanesyl diphosphate ⇌ Nonaprenyl-4-hydroxybenzoate + Diphosphate  (cytosol)
   Genes: ACINIS251_RS10745